Path2Models BMID000000140874: beta-Alanine metabolism
Organism: Streptococcus pyogenes serotype M49 (strain NZ131)
1 reaction.
The model assigns no subsystems; reactions are grouped by the KEGG pathway of their KEGG reaction, so a group may be only a fragment of its pathway. Arrows are two-way because the pipeline did not curate directions.

1. (R)-Pantoate:beta-alanine ligase (AMP-forming) (MNXR4088_i), EC 6.3.2.1
   H(+) + diphosphate(3-) + AMP + (R)-pantothenate <-> beta-alanine zwitterion + ATP + (R)-pantoate  (intracellular)